fluoroacetate degradation in Nostoc punctiforme
Subsystem of Nostoc-punctiforme (paromita98/RECONSTRUCTION-OF-GENOME-SCALE-METABOLIC-MODEL), a genome-scale metabolic model of Nostoc punctiforme. It holds 3 reactions.

- H2O + Chloroacetic acid <-> H+ + Glycolate + Cl- in the cytosol. Chloroacetic acid halidohydrolase (EC 3.8.1.3), no gene assigned.
- H+ + Glycolate + F- <-> H2O + HFA in the cytosol. rxn02050 (EC 3.8.1.3), no gene assigned.
- H2O + Haloacetate <-> H+ + Glycolate + Halide in the cytosol. Haloacetate halidohydrolase (EC 3.8.1.3), no gene assigned.